One subsystem of Path2Models BMID000000141949, a genome-scale metabolic model of Methanocaldococcus infernus (strain DSM 11812 / JCM 15783 / ME): 12 reactions and 13 genes.
The model assigns no subsystems; reactions are grouped by the KEGG pathway of their KEGG reaction, so a group may be only a fragment of its pathway. Arrows are two-way because the pipeline did not curate directions.

1. acetyl-CoA:acetoacetyl-CoA C-acetyltransferase (thioester-hydrolysing, carboxymethyl-forming), EC 2.3.3.10, 4.1.3.5
   H(+) + CoA + (3S)-3-hydroxy-3-methylglutaryl-CoA(5-) <-> acetoacetyl-CoA(4-) + H2O + acetyl-CoA(4-)  (intracellular)
   Genes: METIN_RS00295

2. Acetyl-CoA:acetyl-CoA C-acetyltransferase, EC 2.3.1.16, 2.3.1.9
   CoA + acetoacetyl-CoA(4-) <-> 2 acetyl-CoA(4-)  (intracellular)
   Genes: METIN_RS00285

3. ATP:(R)-mevalonate 5-phosphotransferase, EC 2.7.1.36
   H(+) + (R)-5-phosphonatomevalonate(3-) + ADP <-> ATP + (R)-mevalonate  (intracellular)
   Genes: mvk or MetaCyc_GHL3_28_MONOMER

4. (R)-Mevalonate:NADP+ oxidoreductase (CoA acylating), EC 1.1.1.34
   2 H(+) + (3S)-3-hydroxy-3-methylglutaryl-CoA(5-) + 2 NADPH <-> CoA + (R)-mevalonate + 2 NADP(+)  (intracellular)
   Genes: hmgA or MetaCyc_GHL3_1155_MONOMER

5. (R)-Mevalonate:NAD+ oxidoreductase (CoA-acetylating), EC 1.1.1.88
   2 H(+) + 2 NADH(2-) + (3S)-3-hydroxy-3-methylglutaryl-CoA(5-) <-> CoA + (R)-mevalonate + 2 NAD(+)  (intracellular)
   Genes: hmgA or MetaCyc_GHL3_1155_MONOMER

6. geranylgeranyl reductase, EC 1.3.1.83
   H(+) + Geranylgeranyl diphosphate + 3 NADPH <-> 3 NADP(+) + Phytyl diphosphate  (intracellular)
   Genes: MetaCyc_GHL3_317_MONOMER or MetaCyc_GHL3_579_MONOMER

7. Isopentenyl-diphosphate delta3-delta2-isomerase, EC 5.3.3.2
   Dimethylallyl diphosphate <-> Isopentenyl diphosphate  (intracellular)
   Genes: fni or MetaCyc_GHL3_758_MONOMER

8. GPPSYN-RXN, EC 2.5.1.1, 2.5.1.10, 2.5.1.29
   Dimethylallyl diphosphate + Isopentenyl diphosphate <-> Geranyl diphosphate + diphosphate(3-)  (intracellular)
   Genes: METIN_RS03945

9. Geranyl-diphosphate:isopentenyl-diphosphate geranyltrans-transferase, EC 2.5.1.1, 2.5.1.10, 2.5.1.29
   Geranyl diphosphate + Isopentenyl diphosphate <-> diphosphate(3-) + Farnesyl diphosphate  (intracellular)
   Genes: METIN_RS03945

10. trans,trans-Farnesyl-diphosphate:isopentenyl-diphosphate farnesyltranstransferase, EC 2.5.1.29
   Farnesyl diphosphate + Isopentenyl diphosphate <-> diphosphate(3-) + Geranylgeranyl diphosphate  (intracellular)
   Genes: METIN_RS03945

11. geranylgeranyl-diphosphate:isopentenyl-diphosphate cistransferase (adding 7 isopentenyl units), EC 2.5.1.89
   H(+) + Geranylgeranyl diphosphate + 7 Isopentenyl diphosphate <-> 7 diphosphate(3-) + tritrans,heptacis-undecaprenyl diphosphate  (intracellular)
   Genes: uppS

12. (2E,6E)-farnesyl-diphosphate:isopentenyl-diphosphate cistransferase (adding 8 isopentenyl units), EC 2.5.1.31
   Farnesyl diphosphate + 8 Isopentenyl diphosphate <-> 8 diphosphate(3-) + Undecaprenyl diphosphate  (intracellular)
   Genes: MetaCyc_GHL3_761_MONOMER

Genes: METIN_RS00285, METIN_RS00295, mvk, MetaCyc_GHL3_28_MONOMER, hmgA, MetaCyc_GHL3_1155_MONOMER, fni, MetaCyc_GHL3_758_MONOMER, METIN_RS03945, uppS, MetaCyc_GHL3_761_MONOMER, MetaCyc_GHL3_317_MONOMER, MetaCyc_GHL3_579_MONOMER

Subsystem: Terpenoid backbone biosynthesis